AGORA 1.03 Anaerococcus prevotii DSM 20548: Phenylalanine metabolism
Organism: Anaerococcus prevotii DSM 20548
4 reactions and 3 genes.

1. L-Arogenate hydro-lyase (AROH), EC 4.2.1.51, 4.2.1.91
   L-Arogenate + H+ => CO2 + H2O + L-phenylalanine  (cytosol)
   Genes: g.2043.peg.451

2. Phenylalanine Transaminase (PHETA1), EC 2.6.1.1, 2.6.1.5, 2.6.1.57
   2-Oxoglutarate + L-phenylalanine <=> L-glutamate(1-) + keto-phenylpyruvate  (cytosol)
   Genes: g.2043.peg.59

3. L-arogenate:2-oxoglutarate aminotransferase (LARGNAT)
   L-Arogenate + Oxaloacetate <=> L-aspartate(1-) + Prephenate  (cytosol)
   Genes: 525919.4.peg.1155

4. prephenate dehydratase (PPNDH), EC 4.2.1.51, 4.2.1.91
   H+ + Prephenate => CO2 + H2O + keto-phenylpyruvate  (cytosol)
   Genes: g.2043.peg.451

Genes: g.2043.peg.451, 525919.4.peg.1155, g.2043.peg.59